Diffusion in Pantoea dispersa
Subsystem of Pantoea.dispersa_5_model (LanCong07/maize), a genome-scale metabolic model of Pantoea dispersa. It holds 1 reaction.
The model file names no subsystems; reactions are grouped by the subsystem or pathway that their identifiers have in BiGG, VMH, KEGG or MetaCyc, so a group may be only a fragment of its pathway.

Boundary reactions, extracellular space, both ways: Bicarbonate.